KBase model GCF_000018945.1, a genome-scale metabolic model of Thermotoga neapolitana DSM 4359: subsystems with one or two reactions
The model file names no subsystems; reactions are grouped by the subsystem or pathway that their identifiers have in BiGG, VMH, KEGG or MetaCyc, so a group may be only a fragment of its pathway.

- ATP + D-fructose-6-phosphate ⇌ ADP + H+ + D-fructose-1,6-bisphosphate in the cytosol. ATP:D-fructose-6-phosphate 1-phosphotransferase (EC 2.7.1.11), encoded by CTN_RS02345.
- D-fructose-1,6-bisphosphate ⇌ Glycerone-phosphate + Glyceraldehyde3-phosphate in the cytosol. D-fructose-1,6-bisphosphate D-glyceraldehyde-3-phosphate-lyase (glycerone-phosphate-forming) (EC 4.1.2.13), encoded by CTN_RS02025.
Subsystem: Methane metabolism

- H2O + H+ + 2-Phenylacetamide ⇌ NH3 + PACT in the cytosol. 2-phenylacetamide amidohydrolase (EC 3.5.1.4), encoded by CTN_RS02520.
- 2-Oxoglutarate + L-Phenylalanine ⇌ L-Glutamate + Phenylpyruvate in the cytosol. L-Phenylalanine:2-oxoglutarate aminotransferase (EC 2.6.1.1, 2.6.1.5, 2.6.1.57), encoded by CTN_RS07625 or CTN_RS07205.
Subsystem: Phenylalanine metabolism

- H2O + LACT ⇌ D-Glucose + Galactose in the cytosol. Lactose galactohydrolase (EC 3.2.1.108, 3.2.1.23), encoded by CTN_RS01865.
- H2O + Arbutin-6P ⇌ D-glucose-6-phosphate + Quinol in the cytosol. Arbutin 6-phosphate glucohydrolase (EC 3.2.1.86), encoded by CTN_RS06460.
Subsystem: Alternate Carbon Metabolism

- H2O + PPi → 2 Phosphate + H+ in the cytosol. diphosphate phosphohydrolase (EC 3.6.1.1), encoded by CTN_RS00355.
Subsystem: (aminomethyl)phosphonate degradation

- H2S2O3 + O-Acetyl-L-serine + trdrd → Acetate + H+ + Sulfite + L-Cysteine + trdox in the cytosol. O3-acetyl-L-serine:thiosulfate 2-amino-2-carboxyethyltransferase (reducing, L-cysteine-forming) (EC 2.5.1.47, 2.5.1.49), encoded by CTN_RS09565.
Subsystem: Cysteine Metabolism

- 3 NADH + 5 H+ + Nitrite → 2 H2O + 3 NAD + NH3 in the cytosol. ammonium-hydroxide:NADP+ oxidoreductase (EC 1.6.6.-, 1.7.1.15, 1.7.1.4), encoded by CTN_RS01350 or CTN_RS01355.
- 3 NADPH + 5 H+ + Nitrite → 2 H2O + 3 NADP + NH3 in the cytosol. Nitrite reductase (NAD(P)H) (EC 1.7.1.4), encoded by CTN_RS01350 or CTN_RS01355.
Subsystem: Nitrogen metabolism

- ATP + Acetate ⇌ ADP + Acetylphosphate in the cytosol. ATP:acetate phosphotransferase (EC 2.7.2.1, 2.7.2.15), encoded by CTN_RS02020.
- Phosphate + Acetyl-CoA ⇌ CoA + Acetylphosphate in the cytosol. acetyl-CoA:phosphate acetyltransferase (EC 2.3.1.8), encoded by CTN_RS07210.
Subsystem: Taurine and hypotaurine metabolism

- H2O [cytosol] → H2O [extracellular space]. H2Ot5, no gene assigned.
- L-Lysine [cytosol] + H+ [extracellular space] ⇌ L-Lysine [extracellular space] + H+ [cytosol]. L-lysine transport out via proton antiport reversible, encoded by CTN_RS01575.
Subsystem: Transport, Vacuolar

- S-Dihydroorotate + Menaquinone 8 → Orotate + Menaquinol 8 in the cytosol. dihydroorotic acid (menaquinone-8) (EC 1.3.3.1), encoded by CTN_RS01645 and CTN_RS01650.
Subsystem: Purine and Pyrimidine Biosynthesis

- UDP-N-acetyl-D-mannosamine + Undecaprenyl diphospho N-acetyl-glucosamine ⇌ UDP + N-Acetyl-beta-D-mannosaminyl-1,4-N-acetyl-D- glucosaminyldiphosphoundecaprenol in the cytosol. UDP-N-acetyl-D-mannosamine:N-acetyl-beta-D-glucosaminyldiphosphoundecaprenol beta-1,4-N-acetylmannosaminyltransferase (EC 2.4.1.187), encoded by CTN_RS08775.
Subsystem: poly(ribitol phosphate) wall teichoic acid biosynthesis I (B. subtilis)

- Muconolactone ⇌ H+ + cis,cis-Muconate in the cytosol. 2,5-Dihydro-5-oxofuran-2-acetate lyase (decyclizing) (EC 5.5.1.1), encoded by CTN_RS03445.
Subsystem: catechol degradation to beta-ketoadipate

- Isopentenyldiphosphate + all-trans-Hexaprenyl diphosphate → PPi + H+ + all-trans-Heptaprenyl diphosphate in the cytosol. trans-hexaprenyltranstransferase (EC 2.5.1.-, 2.5.1.30), encoded by CTN_RS05560 or CTN_RS05660.
Subsystem: Teichoic acid biosynthesis

- Glycerol-3-phosphate + strcoa → CoA + 1-octadecanoyl-sn-glycerol 3-phosphate in the cytosol. acyl-CoA:sn-glycerol-3-phosphate 1-O-acyltransferase (EC 2.3.1.15), encoded by CTN_RS02715 and CTN_RS09655 and CTN_RS05185.
Subsystem: superpathway of phospholipid biosynthesis I (bacteria)

- Sedoheptulose 1,7-bisphosphate ⇌ Glycerone-phosphate + D-Erythrose4-phosphate in the cytosol. Sedoheptulose 1,7-bisphosphate D-glyceraldehyde-3-phosphate-lyase (EC 4.1.2.-, 4.1.2.13), encoded by CTN_RS02025.
- D-fructose-6-phosphate + Glyceraldehyde3-phosphate ⇌ D-Xylulose5-phosphate + D-Erythrose4-phosphate in the cytosol. D-Fructose 6-phosphate:D-glyceraldehyde-3-phosphate glycolaldehyde transferase (EC 2.2.1.1), encoded by CTN_RS04700 or CTN_RS08090 or CTN_RS08085.
Subsystem: Carbon fixation in photosynthetic organisms

- ATP + NH3 + Undecaprenyl-diphospho-N-acetylmuramoyl-(N-acetylglucosamine)-L-alanyl-D-glutamyl-L-lysyl-D-alanyl-D-alanine → ADP + Phosphate + H+ + Undecaprenyl-diphospho-N-acetylmuramoyl-(N-acetylglucosamine)-L-alanyl-D-glutaminyl-L-lysyl-D-alanyl-D-alanine in the cytosol. Undecaprenyl-diphospho-N-acetylmuramoyl-(N-acetylglucosamine)- (EC 6.3.1.2), encoded by CTN_RS08140.
Subsystem: Peptidoglycan Metabolism

- H2O + Benzamide → NH3 + Benzoate in the cytosol. Acylamide aminohydrolase (EC 3.5.1.4), encoded by CTN_RS02520.
- H2O + 4-Nitrophenyl phosphate → Phosphate + PNP in the cytosol. 4-Nitrophenyl phosphate phosphohydrolase (EC 3.1.3.1, 3.1.3.2, 3.1.3.41), encoded by CTN_RS02685.
Subsystem: Aminobenzoate degradation

- ATP + Lipoate ⇌ PPi + Lipoyl-AMP in the cytosol. ATP:lipoate adenylyltransferase (EC 2.7.7.63), encoded by CTN_RS09345.
Subsystem: Lipoic acid metabolism

- H2O + GTP → Formate + H+ + 7,8-Dihydroneopterin 3'-triphosphate in the cytosol. GTP 7,8-8,9-dihydrolase (EC 3.5.4.16), encoded by CTN_RS03260.
- 1-4-Dihydroxy-2-naphthoate + Farnesylfarnesylgeraniol → CO2 + PPi + 2-Demethylmenaquinol 8 in the cytosol. 1,4-dihydroxy-2-naphthoate octaprenyltransferase (EC 2.5.1.74), no gene assigned.
Subsystem: superpathway of chorismate metabolism

- NADH [cytosol] + 4.5 H+ [cytosol] + Ubiquinone-8 [cytosol] ⇌ NAD [cytosol] + 3.5 H+ [extracellular space] + Ubiquinol-8 [cytosol]. NADH dehydrogenase (ubiquinone-8 & 3.5 protons) (EC 1.6.5.3), encoded by CTN_RS01565 or (CTN_RS06790 and CTN_RS06780 and CTN_RS06805 and CTN_RS06800 and CTN_RS06795 and CTN_RS06785).
Subsystem: Oxidoreduction of electron transfer metabolites

- Isopentenyldiphosphate + Farnesyldiphosphate → PPi + H+ + trans,trans,cis-Geranylgeranyl diphosphate in the cytosol. Farnesyl diphosphate:Isopentenyl diphosphate farnesyl cistransferase (EC 2.5.1.-), encoded by CTN_RS05940.
Subsystem: rubber biosynthesis

- NADH + H+ + Butanal ⇌ NAD + n-Butanol in the cytosol. rxn02527 (EC 1.1.1.-), encoded by CTN_RS08765.
- ATP + Butyrate ⇌ ADP + Butanoylphosphate in the cytosol. ATP:butanoate 1-phosphotransferase (EC 2.7.2.7), encoded by CTN_RS04655 and CTN_RS04665.
Subsystem: Butanoate metabolism

- H2O + Cys-Gly ⇌ Glycine + L-Cysteine in the cytosol. L-cysteinylglycine dipeptidase (EC 3.4.11.1, 3.4.11.2, 3.4.11.23), encoded by CTN_RS05020 or CTN_RS03245.
- L-Glutamate + Cys-Gly → H2O + GSH in the cytosol. glutathione gamma-glutamylaminopeptidase (EC 2.3.2.2, 3.4.19.13), no gene assigned.
Subsystem: Glutathione metabolism

- NAD + 6-Phospho-D-gluconate ⇌ NADH + CO2 + D-Ribulose5-phosphate in the cytosol. rxn11040 (EC 1.1.1.343, 1.1.1.44), encoded by CTN_RS01150.
Subsystem: heterolactic fermentation

- ADP [cytosol] + Phosphate [cytosol] + 4 H+ [extracellular space] ⇌ H2O [cytosol] + ATP [cytosol] + 3 H+ [cytosol]. F(1)-ATPase (EC 3.6.3.14, 7.1.2.2), encoded by CTN_RS04175 and CTN_RS04165 and CTN_RS04160 and CTN_RS04170 and CTN_RS04180.
Subsystem: ATP biosynthesis

- H2O + Salicin-6P → D-glucose-6-phosphate + Saligenin in the cytosol. 6-phospho-beta-glucosidase, encoded by CTN_RS06460.
Subsystem: Carbohydrates and related molecules

- Isopentenyldiphosphate + Geranylgeranyl diphosphate → PPi + H+ + pendp in the cytosol. geranylgeranyl-diphosphate:isopentenyl-diphosphate transtransferase (EC 2.5.1.81), encoded by CTN_RS05560 or CTN_RS05660.
Subsystem: ophiobolin F biosynthesis

- NAD + (R)-3-Hydroxybutanoate ⇌ NADH + H+ + Acetoacetate in the cytosol. (R)-3-Hydroxybutanoate:NAD+ oxidoreductase (EC 1.1.1.30), encoded by CTN_RS01710 and CTN_RS01695.
Subsystem: Synthesis and degradation of ketone bodies

- UDP-N-acetylglucosamine + Undecaprenylphosphate ⇌ UMP + Undecaprenyl diphospho N-acetyl-glucosamine in the cytosol. UDP-N-acetyl-D-glucosamine:undecaprenyl-phosphate N-acetyl-D-glucosamine phosphotransferase (EC 2.7.8.33), encoded by CTN_RS05630 and CTN_RS08845.
Subsystem: enterobacterial common antigen biosynthesis

- Isopentenyldiphosphate + pendp → PPi + H+ + all-trans-Hexaprenyl diphosphate in the cytosol. PPTT (EC 2.5.1.-, 2.5.1.33), encoded by CTN_RS05560 or CTN_RS05660.
Subsystem: Quinone Biosynthesis

- H+ + 4-Carboxymuconolactone → CO2 + 3-oxoadipate-enol-lactone in the cytosol. 4-Carboxymuconolactone carboxy-lyase (EC 4.1.1.44), encoded by CTN_RS01740.
Subsystem: Benzoate degradation

- Succinate + H+ + Cystathionine ⇌ L-Cysteine + O-Succinyl-L-homoserine in the cytosol. O-Succinyl-L-homoserine succinate-lyase (adding cysteine) (EC 2.5.1.48), encoded by CTN_RS06520.
Subsystem: Methionine and cysteine metabolism

- CO2 + H+ + Succinyl-CoA + Reducedferredoxin ⇌ CoA + 2-Oxoglutarate + Oxidizedferredoxin in the cytosol. 2-oxoglutarate synthase (rev) (EC 1.2.7.3), encoded by (CTN_RS07060 and CTN_RS04675 and CTN_RS08470) or (CTN_RS04685 and CTN_RS01295) or (CTN_RS01300 and CTN_RS04680 and CTN_RS07055) or CTN_RS04670.
Subsystem: Central Metabolism

- H+ [extracellular space] + K+ [cytosol] ⇌ H+ [cytosol] + K+ [extracellular space]. potassium transport out via proton antiport (EC 2.A.37.-.-), encoded by CTN_RS07395 or (CTN_RS07405 and CTN_RS07400).
Subsystem: Channel-type facilitator

- H2O + Acrylamide → NH3 + Acrylate in the cytosol. AMID5 (EC 3.5.1.4), encoded by CTN_RS02520.
Subsystem: Styrene degradation

- AMP + Triphosphate ⇌ ADP + PPi in the cytosol. adenylate kinase (Inorganic triphosphate), encoded by CTN_RS05015.
Subsystem: Nucleotide Metabolism

- Arsenite [cytosol] ⇌ Arsenite [extracellular space]. arsenite transporter via uniport, encoded by CTN_RS07605.
Subsystem: arsenic detoxification (mammals)

- S-Dihydroorotate + Ubiquinone-8 → Orotate + Ubiquinol-8 in the cytosol. (S)-dihydroorotate:quinone oxidoreductase (EC 1.3.3.1, 1.3.5.2), encoded by CTN_RS01645 and CTN_RS01650.
Subsystem: superpathway of histidine, purine, and pyrimidine biosynthesis

- H2O + Indole-3-acetamide → NH3 + Indoleacetate in the cytosol. Indole-3-acetamide amidohydrolase (EC 3.5.1.4), encoded by CTN_RS02520.
Subsystem: Tryptophan metabolism

- ATP + Sedoheptulose7-phosphate ⇌ ADP + H+ + Sedoheptulose 1,7-bisphosphate in the cytosol. ATP:Sedoheptulose 7-phosphate 1-phosphotransferase (EC 2.7.1.11), encoded by CTN_RS02345.
Subsystem: sedoheptulose bisphosphate bypass

- NADP + D-glucose-6-phosphate ⇌ NADPH + H+ + 6-phospho-D-glucono-1-5-lactone in the cytosol. D-glucose-6-phosphate:NADP+ 1-oxidoreductase (EC 1.1.1.363, 1.1.1.49), encoded by CTN_RS07110.
Subsystem: pentose phosphate pathway (oxidative branch) I

- NAD + CoA + 4MOP → NADH + CO2 + Isovaleryl-CoA in the cytosol. 4-methyl-2-oxopentanoate:NAD+ oxidoreductase (CoA-mehtylpropanoylating) (EC 1.2.1.25), no gene assigned.
Subsystem: L-leucine degradation I

- Ca2+ [extracellular space] + H+ [cytosol] → Ca2+ [cytosol] + H+ [extracellular space]. calcium transport in/out via proton antiporter (EC 2.A.19.-.-), no gene assigned.
Subsystem: Transport, extracellular

- 3 H+ + kdo2-lipid a + ADP-L-glycero-D-manno-heptose → ADP + heptosyl-kdo2-lipidA in the cytosol. heptosyltransferase I (LPS core synthesis) (EC 2.4.-.-), no gene assigned.
- ADP-L-glycero-D-manno-heptose + heptosyl-kdo2-lipidA → ADP + heptosyl-heptosyl-kdo2-lipidA in the cytosol. heptosyltransferase II (LPS core synthesis) (EC 2.-.-.-), no gene assigned.
Subsystem: Lipid A-core biosynthesis (E. coli K-12)

- 2 Phosphate + 3 H+ + GMP → 2 H2O + GTP in the cytosol. GTP diphosphohydrolase, no gene assigned.
Subsystem: Nucleotide Salvage Pathway

- 7 NADH + PPi + AMP + 8 Acetyl-CoA + 2 H+ + 6 FADH2 → 7 H2O + ATP + 7 NAD + 8 CoA + 6 FAD + hexadecenoate in the cytosol. Fatty acid oxidation (n-C16:1), no gene assigned.
Subsystem: Fatty Acid Metabolism

- ATP + 2 D-Alanine → ADP + Phosphate + H+ + Ala-Ala in the cytosol. D-AlanineD-Alanine ligase (ADP-forming) (EC 6.3.2.4), no gene assigned.
Subsystem: D-Alanine metabolism

- 2 Phosphate + 3 H+ + UMP → 2 H2O + UTP in the cytosol. ATP diphosphohydrolase (phosphate-forming) (EC 3.6.1.5), no gene assigned.
Subsystem: UTP and CTP dephosphorylation II

- 8 NADH + 9 Acetyl-CoA + 7 H2O2 + 9 H+ → 8 H2O + 8 NAD + 7 O2 + 8 CoA + Octadecenoyl-CoA in the cytosol. Fatty acid oxidation (double bond on odd num. carbon), peroxisomal, no gene assigned.
- 6 NADH + 7 Acetyl-CoA + 5 H2O2 + 7 H+ → 6 H2O + 6 NAD + 5 O2 + 6 CoA + Tetradecenoyl-CoA in the cytosol. Fatty acid oxidation (double bond on odd num. carbon), peroxisomal, no gene assigned.
Subsystem: Fatty Acid Degradation

- 6 H2O + 13 NADP + 8 CoA + 7 CO2 + hexadecenoate → 13 NADPH + Acetyl-CoA + 19 H+ + 7 Malonyl-CoA in the cytosol. b-ketoacyl synthetase (n-C16:1), no gene assigned.
Subsystem: Fatty acid synthesis

- Sulfate + 3 H+ + 2 Cytochrome c2+ → H2O + Sulfite + 2 Cytochrome c3+ in the cytosol. Sulfite:ferricytochrome-c oxidoreductase (EC 1.8.2.1), no gene assigned.
Subsystem: Sulfur metabolism

- H2O + Octadecenoyl-CoA → CoA + 2 H+ + octadecenoate in the cytosol. fatty-acid-CoA thioesterase (octadecenoate), no gene assigned.
Subsystem: Cell Envelope Biosynthesis

- NAD + CoA + 3MOP → NADH + CO2 + 2-Methylbutyryl-CoA in the cytosol. (S)-3-methyl-2-oxopentanoate:NAD+ 2-oxidoreductase (CoA-methylbutanoylating) (EC 1.2.1.-, 1.2.1.25), no gene assigned.
Subsystem: L-isoleucine degradation I

- NAD + 2-Isopropylmalate → NADH + CO2 + 4MOP in the cytosol. 3-isopropylmalate dehydrogenase, no gene assigned.
Subsystem: Valine, leucine, and isoleucine metabolism

- NADPH + NH3 + 2 H+ + tetrahydrodipicolinate → NADP + meso-2,6-Diaminopimelate in the cytosol. diaminopimelate dehydrogenase, no gene assigned.
Subsystem: Threonine and Lysine Metabolism

- Pyruvate + L-Aspartate4-semialdehyde → 2 H2O + H+ + Dihydrodipicolinate in the cytosol. L-Aspartate-4-semialdehyde hydro-lyase (adding pyruvate and cyclizing) (EC 4.2.1.52), no gene assigned.
Subsystem: L-lysine biosynthesis I

- D-Ribulose5-phosphate → D-Arabinose5-phosphate in the cytosol. D-arabinose-5-phosphate aldose-ketose-isomerase (EC 5.3.1.13), no gene assigned.
Subsystem: superpathway of (Kdo)2-lipid A biosynthesis

- UDP + Trehalose 6-phosphate → UDP-glucose + D-glucose-6-phosphate in the cytosol. UDPglucose:D-glucose-6-phosphate 1-alpha-D-glucosyltransferase (EC 2.4.1.15), no gene assigned.
Subsystem: trehalose biosynthesis I

- H2O + NADP + p-Hydroxybenzaldehyde → NADPH + 2 H+ + 4-Hydroxybenzoate in the cytosol. 4-Hydroxybenzaldehyde:NADP+ oxidoreductase (EC 1.2.1.7), no gene assigned.
Subsystem: Toluene degradation